Metabolic pathways - Emergencia sp. JLR.KK010 (part 1 of 3)
KEGG pathway emj01100
Organism: Emergencia sp. JLR.KK010 (Prokaryotes > Bacteria > Clostridia > Emergencia)
Derived from the reference map by orthology, which does not show that the pathway is active here.
Only part of this genome's gene assignments is listed here.
Class: Pathway map

Fatty acid biosynthesis, elongation (module M00083, complete in this genome)
1) Acetyl-[acyl-carrier protein] + Malonyl-[acyl-carrier protein] <=> Acetoacetyl-[acp]. Acetyl-[acyl-carrier protein] + Malonyl-[acyl-carrier protein] <=> Acetoacetyl-[acp] + CO2 + Acyl-carrier protein (R04355, EC 2.3.1.179). Catalysed by 3-oxoacyl-[acyl-carrier-protein] synthase II: fabF (V1225_06150).
2) Acetoacetyl-[acp] <=> (3R)-3-Hydroxybutanoyl-[acyl-carrier protein]. Reaction R04533.
3) (3R)-3-Hydroxybutanoyl-[acyl-carrier protein] <=> But-2-enoyl-[acyl-carrier protein]. (3R)-3-Hydroxybutanoyl-[acyl-carrier protein] <=> But-2-enoyl-[acyl-carrier protein] + H2O (R04428, EC 4.2.1.59). Catalysed by 3-hydroxyacyl-[acyl-carrier-protein] dehydratase: fabZ (V1225_06155).
4) But-2-enoyl-[acyl-carrier protein] <=> Butyryl-[acp]. Reaction R04429 or R04430.
5) Butyryl-[acp] + Malonyl-[acyl-carrier protein] <=> 3-Oxohexanoyl-[acp]. Butyryl-[acp] + Malonyl-[acyl-carrier protein] <=> 3-Oxohexanoyl-[acp] + CO2 + Acyl-carrier protein (R04952, EC 2.3.1.179). Catalysed by 3-oxoacyl-[acyl-carrier-protein] synthase II: fabF.
6) 3-Oxohexanoyl-[acp] <=> (3R)-3-Hydroxyhexanoyl-[acyl-carrier protein]. Reaction R04953.
7) (3R)-3-Hydroxyhexanoyl-[acyl-carrier protein] <=> trans-Hex-2-enoyl-[acp]. (3R)-3-Hydroxyhexanoyl-[acyl-carrier protein] <=> trans-Hex-2-enoyl-[acp] + H2O (R04954, EC 4.2.1.59). Catalysed by 3-hydroxyacyl-[acyl-carrier-protein] dehydratase: fabZ.
8) trans-Hex-2-enoyl-[acp] <=> Hexanoyl-[acp]. Reaction R04955 or R04956.
9) Hexanoyl-[acp] + Malonyl-[acyl-carrier protein] <=> 3-Oxooctanoyl-[acp]. Hexanoyl-[acp] + Malonyl-[acyl-carrier protein] <=> 3-Oxooctanoyl-[acp] + CO2 + Acyl-carrier protein (R04957, EC 2.3.1.179). Catalysed by 3-oxoacyl-[acyl-carrier-protein] synthase II: fabF.
10) 3-Oxooctanoyl-[acp] <=> (3R)-3-Hydroxyoctanoyl-[acyl-carrier protein]. Reaction R04536.
11) (3R)-3-Hydroxyoctanoyl-[acyl-carrier protein] <=> trans-Oct-2-enoyl-[acp]. (3R)-3-Hydroxyoctanoyl-[acyl-carrier protein] <=> trans-Oct-2-enoyl-[acp] + H2O (R04537, EC 4.2.1.59). Catalysed by 3-hydroxyacyl-[acyl-carrier-protein] dehydratase: fabZ.
12) trans-Oct-2-enoyl-[acp] <=> Octanoyl-[acp]. Reaction R04958 or R04959.
13) Octanoyl-[acp] + Malonyl-[acyl-carrier protein] <=> 3-Oxodecanoyl-[acp]. Octanoyl-[acp] + Malonyl-[acyl-carrier protein] <=> 3-Oxodecanoyl-[acp] + CO2 + Acyl-carrier protein (R04960, EC 2.3.1.179). Catalysed by 3-oxoacyl-[acyl-carrier-protein] synthase II: fabF.
14) 3-Oxodecanoyl-[acp] <=> (3R)-3-Hydroxydecanoyl-[acyl-carrier protein]. Reaction R04534.
15) (3R)-3-Hydroxydecanoyl-[acyl-carrier protein] <=> trans-Dec-2-enoyl-[acp]. (3R)-3-Hydroxydecanoyl-[acyl-carrier protein] <=> trans-Dec-2-enoyl-[acp] + H2O (R04535, EC 4.2.1.59). Catalysed by 3-hydroxyacyl-[acyl-carrier-protein] dehydratase: fabZ.
16) trans-Dec-2-enoyl-[acp] <=> Decanoyl-[acp]. Reaction R04961 or R04962.
17) Decanoyl-[acp] + Malonyl-[acyl-carrier protein] <=> 3-Oxododecanoyl-[acp]. Decanoyl-[acp] + Malonyl-[acyl-carrier protein] <=> 3-Oxododecanoyl-[acp] + CO2 + Acyl-carrier protein (R04963, EC 2.3.1.179). Catalysed by 3-oxoacyl-[acyl-carrier-protein] synthase II: fabF.
18) 3-Oxododecanoyl-[acp] <=> (3R)-3-Hydroxydodecanoyl-[acyl-carrier protein]. Reaction R04964.
19) (3R)-3-Hydroxydodecanoyl-[acyl-carrier protein] <=> trans-Dodec-2-enoyl-[acp]. (3R)-3-Hydroxydodecanoyl-[acyl-carrier protein] <=> trans-Dodec-2-enoyl-[acp] + H2O (R04965, EC 4.2.1.59). Catalysed by 3-hydroxyacyl-[acyl-carrier-protein] dehydratase: fabZ.
20) trans-Dodec-2-enoyl-[acp] <=> Dodecanoyl-[acyl-carrier protein]. Reaction R04724 or R04725.
21) Dodecanoyl-[acyl-carrier protein] + Malonyl-[acyl-carrier protein] <=> 3-Oxotetradecanoyl-[acp]. Dodecanoyl-[acyl-carrier protein] + Malonyl-[acyl-carrier protein] <=> 3-Oxotetradecanoyl-[acp] + CO2 + Acyl-carrier protein (R04726, EC 2.3.1.179). Catalysed by 3-oxoacyl-[acyl-carrier-protein] synthase II: fabF.
22) 3-Oxotetradecanoyl-[acp] <=> (3R)-3-Hydroxytetradecanoyl-[acyl-carrier protein]. Reaction R04566.
23) (3R)-3-Hydroxytetradecanoyl-[acyl-carrier protein] <=> trans-Tetradec-2-enoyl-[acp]. (3R)-3-Hydroxytetradecanoyl-[acyl-carrier protein] <=> trans-Tetradec-2-enoyl-[acp] + H2O (R04568, EC 4.2.1.59). Catalysed by 3-hydroxyacyl-[acyl-carrier-protein] dehydratase: fabZ.
24) trans-Tetradec-2-enoyl-[acp] <=> Tetradecanoyl-[acp]. Reaction R04966 or R04967.
25) Tetradecanoyl-[acp] + Malonyl-[acyl-carrier protein] <=> 3-Oxohexadecanoyl-[acp]. Tetradecanoyl-[acp] + Malonyl-[acyl-carrier protein] <=> 3-Oxohexadecanoyl-[acp] + CO2 + Acyl-carrier protein (R04968, EC 2.3.1.179). Catalysed by 3-oxoacyl-[acyl-carrier-protein] synthase II: fabF.
26) 3-Oxohexadecanoyl-[acp] <=> (3R)-3-Hydroxypalmitoyl-[acyl-carrier protein]. Reaction R04543.
27) (3R)-3-Hydroxypalmitoyl-[acyl-carrier protein] <=> trans-Hexadec-2-enoyl-[acp]. (3R)-3-Hydroxypalmitoyl-[acyl-carrier protein] <=> trans-Hexadec-2-enoyl-[acp] + H2O (R04544, EC 4.2.1.59). Catalysed by 3-hydroxyacyl-[acyl-carrier-protein] dehydratase: fabZ.
28) trans-Hexadec-2-enoyl-[acp] <=> Hexadecanoyl-[acp]. Reaction R04969 or R04970.

Valine/isoleucine biosynthesis, pyruvate => valine / 2-oxobutanoate => isoleucine (module M00019, complete in this genome)
1) Pyruvate <=> (S)-2-Acetolactate. (S)-2-Acetolactate + CO2 <=> 2 Pyruvate (R00226, EC 2.2.1.6). Catalysed by acetolactate synthase I/II/III large subunit: ilvB (V1225_11115); acetolactate synthase I/III small subunit: ilvN (V1225_11110).
2) (S)-2-Acetolactate <=> 3-Hydroxy-3-methyl-2-oxobutanoic acid (R05071, EC 1.1.1.86). Catalysed by ketol-acid reductoisomerase: ilvC (V1225_11105).
3) 3-Hydroxy-3-methyl-2-oxobutanoic acid => (R)-2,3-Dihydroxy-3-methylbutanoate. (R)-2,3-Dihydroxy-3-methylbutanoate + NADP+ <=> 3-Hydroxy-3-methyl-2-oxobutanoic acid + NADPH + H+ (R04440, EC 1.1.1.86). Catalysed by ketol-acid reductoisomerase: ilvC.
  Alternative to steps 2-3: (S)-2-Acetolactate => (R)-2,3-Dihydroxy-3-methylbutanoate. (R)-2,3-Dihydroxy-3-methylbutanoate + NADP+ <=> (S)-2-Acetolactate + NADPH + H+ (R04439, EC 1.1.1.86). Catalysed by ketol-acid reductoisomerase: ilvC.
4) (R)-2,3-Dihydroxy-3-methylbutanoate <=> 3-Methyl-2-oxobutanoic acid. (R)-2,3-Dihydroxy-3-methylbutanoate <=> 3-Methyl-2-oxobutanoic acid + H2O (R04441, EC 4.2.1.9). Catalysed by dihydroxy-acid dehydratase: ilvD (V1225_11100).
5) 3-Methyl-2-oxobutanoic acid <=> L-Valine. Reaction R01214.
6) New starting compound: 2-Oxobutanoate <=> (S)-2-Aceto-2-hydroxybutanoate. Pyruvate + 2-Oxobutanoate <=> (S)-2-Aceto-2-hydroxybutanoate + CO2 (R08648, EC 2.2.1.6). Catalysed by acetolactate synthase I/II/III large subunit: ilvB; acetolactate synthase I/III small subunit: ilvN.
7) (S)-2-Aceto-2-hydroxybutanoate <=> (R)-3-Hydroxy-3-methyl-2-oxopentanoate (R05069, EC 1.1.1.86). Catalysed by ketol-acid reductoisomerase: ilvC.
8) (R)-3-Hydroxy-3-methyl-2-oxopentanoate => (R)-2,3-Dihydroxy-3-methylpentanoate. (R)-2,3-Dihydroxy-3-methylpentanoate + NADP+ <=> (R)-3-Hydroxy-3-methyl-2-oxopentanoate + NADPH + H+ (R05068, EC 1.1.1.86). Catalysed by ketol-acid reductoisomerase: ilvC.
9) (R)-2,3-Dihydroxy-3-methylpentanoate <=> (S)-3-Methyl-2-oxopentanoic acid. (R)-2,3-Dihydroxy-3-methylpentanoate <=> (S)-3-Methyl-2-oxopentanoic acid + H2O (R05070, EC 4.2.1.9). Catalysed by dihydroxy-acid dehydratase: ilvD.
10) (S)-3-Methyl-2-oxopentanoic acid <=> L-Isoleucine. Reaction R02199.

Histidine degradation, histidine => N-formiminoglutamate => glutamate (module M00045, complete in this genome)
1) L-Histidine <=> Urocanate. L-Histidine <=> Urocanate + Ammonia (R01168, EC 4.3.1.3). Catalysed by histidine ammonia-lyase: hutH (V1225_02845).
2) Urocanate <=> 4-Imidazolone-5-propanoate. Reaction R02914.
3) 4-Imidazolone-5-propanoate <=> N-Formimino-L-glutamate. 4-Imidazolone-5-propanoate + H2O <=> N-Formimino-L-glutamate (R02288, EC 3.5.2.7). Catalysed by imidazolonepropionase: hutI (V1225_02855).
4) N-Formimino-L-glutamate <=> N-Formyl-L-glutamate. Reaction R02286.
5) N-Formyl-L-glutamate <=> L-Glutamate. Reaction R00525.
  Alternative to steps 4-5: N-Formimino-L-glutamate <=> L-Glutamate. 5-Formiminotetrahydrofolate + L-Glutamate <=> Tetrahydrofolate + N-Formimino-L-glutamate (R02287, EC 2.1.2.5). Catalysed by glutamate formiminotransferase / 5-formyltetrahydrofolate cyclo-ligase: ftcD (V1225_02865).

Leucine biosynthesis, 2-oxoisovalerate => 2-oxoisocaproate (module M00432, complete in this genome)
1) 3-Methyl-2-oxobutanoic acid + Acetyl-CoA <=> alpha-Isopropylmalate. Reaction R01213.
2) alpha-Isopropylmalate => (2R,3S)-3-Isopropylmalate. alpha-Isopropylmalate <=> 2-Isopropylmaleate + H2O (R03968, EC 4.2.1.33). Catalysed by 3-isopropylmalate/(R)-2-methylmalate dehydratase large subunit: leuC (V1225_11125); 3-isopropylmalate/(R)-2-methylmalate dehydratase small subunit: leuD (V1225_11130). Then: (2R,3S)-3-Isopropylmalate <=> 2-Isopropylmaleate + H2O (R04001, EC 4.2.1.33). Catalysed by 3-isopropylmalate/(R)-2-methylmalate dehydratase large subunit: leuC; 3-isopropylmalate/(R)-2-methylmalate dehydratase small subunit: leuD.
3) (2R,3S)-3-Isopropylmalate <=> 4-Methyl-2-oxopentanoate. (2R,3S)-3-Isopropylmalate + NAD+ <=> (2S)-2-Isopropyl-3-oxosuccinate + NADH + H+ (R04426, EC 1.1.1.85). Catalysed by 3-isopropylmalate dehydrogenase: leuB (V1225_11135). Then: 4-Methyl-2-oxopentanoate + CO2 <=> (2S)-2-Isopropyl-3-oxosuccinate (R01652). Non-enzymatic.

Cysteine biosynthesis, serine => cysteine (module M00021, complete in this genome)
1) L-Serine <=> O-Acetyl-L-serine. L-Serine + Acetyl-CoA <=> O-Acetyl-L-serine + CoA (R00586, EC 2.3.1.30). Catalysed by serine O-acetyltransferase: cysE (V1225_01020).
2) O-Acetyl-L-serine + Hydrogen sulfide <=> L-Cysteine. O-Acetyl-L-serine + Hydrogen sulfide <=> L-Cysteine + Acetate (R00897, EC 2.5.1.47). Catalysed by cysteine synthase: cysK (V1225_01995), cysK (V1225_02750), cysK (V1225_03450).

Proline biosynthesis, glutamate => proline (module M00015, complete in this genome)
1) L-Glutamate <=> L-Glutamyl 5-phosphate. ATP + L-Glutamate <=> ADP + L-Glutamyl 5-phosphate (R00239, EC 2.7.2.11). Catalysed by glutamate 5-kinase: proB (V1225_11950).
2) L-Glutamyl 5-phosphate <=> L-Glutamate 5-semialdehyde. Reaction R03313.
3) L-Glutamate 5-semialdehyde <=> (S)-1-Pyrroline-5-carboxylate. L-Glutamate 5-semialdehyde <=> (S)-1-Pyrroline-5-carboxylate + H2O (R03314). Non-enzymatic.
4) (S)-1-Pyrroline-5-carboxylate <=> L-Proline. L-Proline + NADP+ <=> (S)-1-Pyrroline-5-carboxylate + NADPH + H+ (R01251, EC 1.5.1.2). Catalysed by pyrroline-5-carboxylate reductase: proC (V1225_03155), proC (V1225_04140), proC (V1225_13455).

Histidine biosynthesis, PRPP => histidine (module M00026, partly present)
1) 5-Phospho-alpha-D-ribose 1-diphosphate <=> 1-(5-Phospho-D-ribosyl)-ATP. 1-(5-Phospho-D-ribosyl)-ATP + Diphosphate <=> ATP + 5-Phospho-alpha-D-ribose 1-diphosphate (R01071, EC 2.4.2.17). Catalysed by ATP phosphoribosyltransferase: hisG (V1225_07350).
2) 1-(5-Phospho-D-ribosyl)-ATP <=> Phosphoribosyl-AMP. 1-(5-Phospho-D-ribosyl)-ATP + H2O <=> Phosphoribosyl-AMP + Diphosphate (R04035, EC 3.6.1.31). Catalysed by phosphoribosyl-AMP cyclohydrolase / phosphoribosyl-ATP pyrophosphohydrolase: hisIE (V1225_07380).
3) Phosphoribosyl-AMP <=> 5-(5-Phospho-D-ribosylaminoformimino)-1-(5-phosphoribosyl)-imidazole-4-carboxamide. Phosphoribosyl-AMP + H2O <=> 5-(5-Phospho-D-ribosylaminoformimino)-1-(5-phosphoribosyl)-imidazole-4-carboxamide (R04037, EC 3.5.4.19). Catalysed by phosphoribosyl-AMP cyclohydrolase / phosphoribosyl-ATP pyrophosphohydrolase: hisIE.
4) 5-(5-Phospho-D-ribosylaminoformimino)-1-(5-phosphoribosyl)-imidazole-4-carboxamide <=> N-(5'-Phospho-D-1'-ribulosylformimino)-5-amino-1-(5''-phospho-D-ribosyl)-4-imidazolecarboxamide (R04640, EC 5.3.1.16). Catalysed by phosphoribosylformimino-5-aminoimidazole carboxamide ribotide isomerase: hisA (V1225_07370).
5) N-(5'-Phospho-D-1'-ribulosylformimino)-5-amino-1-(5''-phospho-D-ribosyl)-4-imidazolecarboxamide <=> D-erythro-1-(Imidazol-4-yl)glycerol 3-phosphate. N-(5'-Phospho-D-1'-ribulosylformimino)-5-amino-1-(5''-phospho-D-ribosyl)-4-imidazolecarboxamide + L-Glutamine <=> D-erythro-1-(Imidazol-4-yl)glycerol 3-phosphate + 1-(5'-Phosphoribosyl)-5-amino-4-imidazolecarboxamide + L-Glutamate (R04558, EC 4.3.2.10). Catalysed by imidazole glycerol-phosphate synthase subunit HisF: hisF (V1225_07375); imidazole glycerol-phosphate synthase subunit HisH: hisH (V1225_07365).
6) D-erythro-1-(Imidazol-4-yl)glycerol 3-phosphate <=> 3-(Imidazol-4-yl)-2-oxopropyl phosphate. D-erythro-1-(Imidazol-4-yl)glycerol 3-phosphate <=> 3-(Imidazol-4-yl)-2-oxopropyl phosphate + H2O (R03457, EC 4.2.1.19). Catalysed by imidazoleglycerol-phosphate dehydratase: hisB (V1225_07360).
7) 3-(Imidazol-4-yl)-2-oxopropyl phosphate <=> L-Histidinol phosphate. L-Histidinol phosphate + 2-Oxoglutarate <=> 3-(Imidazol-4-yl)-2-oxopropyl phosphate + L-Glutamate (R03243, EC 2.6.1.9). Catalysed by histidinol-phosphate aminotransferase: hisC (V1225_07355).
8) L-Histidinol phosphate <=> L-Histidinol. L-Histidinol phosphate + H2O <=> L-Histidinol + Orthophosphate (R03013, EC 3.1.3.15). Catalysed by histidinol-phosphatase (PHP family): V1225_07385, V1225_07860.
9) L-Histidinol <=> L-Histidinal. Reaction R03012.
10) L-Histidinal <=> L-Histidine. Reaction R01163.

Reductive pentose phosphate cycle (Calvin cycle) (module M00165, partly present)
1) CO2 + D-Ribulose 1,5-bisphosphate <=> 3-Phospho-D-glycerate. Reaction R00024.
2) 3-Phospho-D-glycerate <=> 3-Phospho-D-glyceroyl phosphate. Reaction R01512.
3) 3-Phospho-D-glyceroyl phosphate <=> D-Glyceraldehyde 3-phosphate. D-Glyceraldehyde 3-phosphate + Orthophosphate + NAD+ <=> 3-Phospho-D-glyceroyl phosphate + NADH + H+ (R01061, EC 1.2.1.12). Catalysed by glyceraldehyde 3-phosphate dehydrogenase (phosphorylating): gap (V1225_09460), gap (V1225_14540).
4) D-Glyceraldehyde 3-phosphate <=> Glycerone phosphate (R01015, EC 5.3.1.1). Catalysed by triosephosphate isomerase (TIM): tpiA (V1225_09470).
5) D-Glyceraldehyde 3-phosphate + Glycerone phosphate <=> D-Fructose 1,6-bisphosphate. D-Fructose 1,6-bisphosphate <=> Glycerone phosphate + D-Glyceraldehyde 3-phosphate (R01068, EC 4.1.2.13). Catalysed by fructose-bisphosphate aldolase, class II: fba (V1225_04955).
6) D-Fructose 1,6-bisphosphate <=> D-Fructose 6-phosphate. Reaction R00762.
7) D-Fructose 6-phosphate + D-Glyceraldehyde 3-phosphate <=> D-Erythrose 4-phosphate + D-Xylulose 5-phosphate (R01067, EC 2.2.1.1). Catalysed by transketolase: V1225_06465.
8) D-Erythrose 4-phosphate + Glycerone phosphate <=> Sedoheptulose 1,7-bisphosphate. Sedoheptulose 1,7-bisphosphate <=> Glycerone phosphate + D-Erythrose 4-phosphate (R01829, EC 4.1.2.13). Catalysed by fructose-bisphosphate aldolase, class II: fba.
9) From the product of step 7: D-Erythrose 4-phosphate + D-Fructose 6-phosphate <=> Sedoheptulose 7-phosphate + D-Glyceraldehyde 3-phosphate. Reaction R08575.
10) From the product of step 8: Sedoheptulose 1,7-bisphosphate <=> Sedoheptulose 7-phosphate. Reaction R01845.
11) Sedoheptulose 7-phosphate + D-Glyceraldehyde 3-phosphate <=> D-Ribose 5-phosphate + D-Xylulose 5-phosphate (R01641, EC 2.2.1.1). Catalysed by transketolase: V1225_06465.
12) D-Ribose 5-phosphate <=> D-Ribulose 5-phosphate (R01056, EC 5.3.1.6). Catalysed by ribose 5-phosphate isomerase B: rpiB (V1225_03365).
13) From the product of step 11: D-Xylulose 5-phosphate <=> D-Ribulose 5-phosphate. D-Ribulose 5-phosphate <=> D-Xylulose 5-phosphate (R01529, EC 5.1.3.1). Catalysed by ribulose-phosphate 3-epimerase: rpe (V1225_10785).
14) D-Ribulose 5-phosphate <=> D-Ribulose 1,5-bisphosphate. Reaction R01523.

Lysine biosynthesis, DAP aminotransferase pathway, aspartate => lysine (module M00527, partly present)
1) L-Aspartate <=> 4-Phospho-L-aspartate. Reaction R00480.
2) 4-Phospho-L-aspartate <=> L-Aspartate 4-semialdehyde. L-Aspartate 4-semialdehyde + Orthophosphate + NADP+ <=> 4-Phospho-L-aspartate + NADPH + H+ (R02291, EC 1.2.1.11). Catalysed by aspartate-semialdehyde dehydrogenase: asd (V1225_10230).
3) L-Aspartate 4-semialdehyde <=> (2S,4S)-4-Hydroxy-2,3,4,5-tetrahydrodipicolinate. L-Aspartate 4-semialdehyde + Pyruvate <=> (2S,4S)-4-Hydroxy-2,3,4,5-tetrahydrodipicolinate + H2O (R10147, EC 4.3.3.7). Catalysed by 4-hydroxy-tetrahydrodipicolinate synthase: dapA (V1225_10240).
4) (2S,4S)-4-Hydroxy-2,3,4,5-tetrahydrodipicolinate <=> 2,3,4,5-Tetrahydrodipicolinate. 2,3,4,5-Tetrahydrodipicolinate + NAD+ + H2O <=> (2S,4S)-4-Hydroxy-2,3,4,5-tetrahydrodipicolinate + NADH + H+ (R04198, EC 1.17.1.8). Catalysed by 4-hydroxy-tetrahydrodipicolinate reductase: dapB (V1225_11590). Alternatively: 2,3,4,5-Tetrahydrodipicolinate + NADP+ + H2O <=> (2S,4S)-4-Hydroxy-2,3,4,5-tetrahydrodipicolinate + NADPH + H+ (R04199, EC 1.17.1.8). Catalysed by 4-hydroxy-tetrahydrodipicolinate reductase: dapB.
5) 2,3,4,5-Tetrahydrodipicolinate <=> LL-2,6-Diaminoheptanedioate. Reaction R07613.
6) LL-2,6-Diaminoheptanedioate <=> meso-2,6-Diaminoheptanedioate (R02735, EC 5.1.1.7). Catalysed by diaminopimelate epimerase: dapF (V1225_07035).
7) meso-2,6-Diaminoheptanedioate <=> L-Lysine. meso-2,6-Diaminoheptanedioate <=> L-Lysine + CO2 (R00451, EC 4.1.1.20). Catalysed by diaminopimelate decarboxylase: lysA (V1225_07025).

Thiamine biosynthesis, prokaryotes, AIR (+ DXP/tyrosine) => TMP/TPP (module M00127, partly present)
1) Sulfur-carrier protein <=> Adenylyl-[sulfur-carrier protein]. Sulfur-carrier protein + ATP <=> Adenylyl-[sulfur-carrier protein] + Diphosphate (R07459, EC 2.7.7.73). Catalysed by sulfur carrier protein ThiS adenylyltransferase: thiF (V1225_02120).
2) Adenylyl-[sulfur-carrier protein] <=> Thiocarboxy-[sulfur-carrier protein]. [Enzyme]-S-sulfanylcysteine + Adenylyl-[sulfur-carrier protein] + Reduced acceptor <=> AMP + Thiocarboxy-[sulfur-carrier protein] + [Enzyme]-cysteine + Acceptor (R07461, EC 2.8.1.4). Catalysed by tRNA uracil 4-sulfurtransferase: thiI (V1225_07510).
3) New starting compound: L-Tyrosine <=> Iminoglycine. L-Tyrosine + S-Adenosyl-L-methionine + Reduced acceptor <=> Iminoglycine + 4-Cresol + 5'-Deoxyadenosine + L-Methionine + Acceptor (R10246, EC 4.1.99.19). Catalysed by 2-iminoacetate synthase: thiH (V1225_02110), hydG (V1225_11940).
4) 1-Deoxy-D-xylulose 5-phosphate + Iminoglycine + Thiocarboxy-[sulfur-carrier protein] <=> 2-[(2R,5Z)-2-Carboxy-4-methylthiazol-5(2H)-ylidene]ethyl phosphate. 1-Deoxy-D-xylulose 5-phosphate + Iminoglycine + Thiocarboxy-[sulfur-carrier protein] <=> 2-[(2R,5Z)-2-Carboxy-4-methylthiazol-5(2H)-ylidene]ethyl phosphate + Sulfur-carrier protein + 2 H2O (R10247, EC 2.8.1.10). Catalysed by thiazole synthase: V1225_02115.
5) 2-[(2R,5Z)-2-Carboxy-4-methylthiazol-5(2H)-ylidene]ethyl phosphate <=> 2-(2-Carboxy-4-methylthiazol-5-yl)ethyl phosphate. Reaction R09977.
6) New starting compound: Aminoimidazole ribotide <=> 4-Amino-2-methyl-5-(phosphooxymethyl)pyrimidine. Aminoimidazole ribotide + S-Adenosyl-L-methionine <=> 4-Amino-2-methyl-5-(phosphooxymethyl)pyrimidine + 5'-Deoxyadenosine + L-Methionine + Formate + CO (R03472, EC 4.1.99.17). Catalysed by phosphomethylpyrimidine synthase: thiC (V1225_04390).
7) 4-Amino-2-methyl-5-(phosphooxymethyl)pyrimidine <=> 4-Amino-5-hydroxymethyl-2-methylpyrimidine diphosphate. ATP + 4-Amino-2-methyl-5-(phosphooxymethyl)pyrimidine <=> ADP + 4-Amino-5-hydroxymethyl-2-methylpyrimidine diphosphate (R04509, EC 2.7.4.7). Catalysed by hydroxymethylpyrimidine/phosphomethylpyrimidine kinase: thiD (V1225_03530).
8) 4-Amino-5-hydroxymethyl-2-methylpyrimidine diphosphate + 2-(2-Carboxy-4-methylthiazol-5-yl)ethyl phosphate <=> Thiamin monophosphate. Reaction R10712.
9) Thiamin monophosphate <=> Thiamin diphosphate. Reaction R00617.

De novo purine biosynthesis, PRPP + glutamine => IMP (module M00048, partly present)
1) 5-Phospho-alpha-D-ribose 1-diphosphate + L-Glutamine <=> 5-Phosphoribosylamine. Reaction R01072.
2) 5-Phosphoribosylamine <=> 5'-Phosphoribosylglycinamide. ATP + 5-Phosphoribosylamine + Glycine <=> ADP + Orthophosphate + 5'-Phosphoribosylglycinamide (R04144, EC 6.3.4.13). Catalysed by phosphoribosylamine---glycine ligase: purD (V1225_09950).
3) 5'-Phosphoribosylglycinamide <=> 5'-Phosphoribosyl-N-formylglycinamide. 10-Formyltetrahydrofolate + 5'-Phosphoribosylglycinamide <=> Tetrahydrofolate + 5'-Phosphoribosyl-N-formylglycinamide (R04325, EC 2.1.2.2). Catalysed by phosphoribosylglycinamide formyltransferase 1: purN (V1225_09965).
4) 5'-Phosphoribosyl-N-formylglycinamide <=> 2-(Formamido)-N1-(5'-phosphoribosyl)acetamidine. ATP + 5'-Phosphoribosyl-N-formylglycinamide + L-Glutamine + H2O <=> ADP + Orthophosphate + 2-(Formamido)-N1-(5'-phosphoribosyl)acetamidine + L-Glutamate (R04463, EC 6.3.5.3). Catalysed by phosphoribosylformylglycinamidine synthase: V1225_09945.
5) 2-(Formamido)-N1-(5'-phosphoribosyl)acetamidine <=> Aminoimidazole ribotide. ATP + 2-(Formamido)-N1-(5'-phosphoribosyl)acetamidine <=> ADP + Orthophosphate + Aminoimidazole ribotide (R04208, EC 6.3.3.1). Catalysed by phosphoribosylformylglycinamidine cyclo-ligase: purM (V1225_09970).
6) Aminoimidazole ribotide <=> 5-Carboxyamino-1-(5-phospho-D-ribosyl)imidazole. Reaction R07404.
7) 5-Carboxyamino-1-(5-phospho-D-ribosyl)imidazole <=> 1-(5-Phospho-D-ribosyl)-5-amino-4-imidazolecarboxylate (R07405, EC 5.4.99.18). Catalysed by 5-(carboxyamino)imidazole ribonucleotide mutase: purE (V1225_09980).
8) 1-(5-Phospho-D-ribosyl)-5-amino-4-imidazolecarboxylate <=> 1-(5'-Phosphoribosyl)-5-amino-4-(N-succinocarboxamide)-imidazole. Reaction R04591.
9) 1-(5'-Phosphoribosyl)-5-amino-4-(N-succinocarboxamide)-imidazole <=> 1-(5'-Phosphoribosyl)-5-amino-4-imidazolecarboxamide. 1-(5'-Phosphoribosyl)-5-amino-4-(N-succinocarboxamide)-imidazole <=> Fumarate + 1-(5'-Phosphoribosyl)-5-amino-4-imidazolecarboxamide (R04559, EC 4.3.2.2). Catalysed by adenylosuccinate lyase: purB (V1225_01875).
10) 1-(5'-Phosphoribosyl)-5-amino-4-imidazolecarboxamide <=> 1-(5'-Phosphoribosyl)-5-formamido-4-imidazolecarboxamide. Reaction R04560 or R06975.
11) 1-(5'-Phosphoribosyl)-5-formamido-4-imidazolecarboxamide <=> IMP. Reaction R01127.

Glycolysis (Embden-Meyerhof pathway), glucose => pyruvate (module M00001, partly present)
1) alpha-D-Glucose <=> alpha-D-Glucose 6-phosphate. Reaction R01786 or R02189 or R09085.
2) alpha-D-Glucose 6-phosphate <=> D-Fructose 6-phosphate. Reaction R13199.
3) D-Fructose 6-phosphate <=> D-Fructose 1,6-bisphosphate. ATP + D-Fructose 6-phosphate <=> ADP + D-Fructose 1,6-bisphosphate (R00756, EC 2.7.1.11). Catalysed by 6-phosphofructokinase 1: pfkA (V1225_06255).
4) D-Fructose 1,6-bisphosphate <=> Glycerone phosphate + D-Glyceraldehyde 3-phosphate. Reaction R01068 (fba), as in step 5 of module M00165.
5) Glycerone phosphate <=> D-Glyceraldehyde 3-phosphate. Reaction R01015 (tpiA), as in step 4 of module M00165.
6) D-Glyceraldehyde 3-phosphate <=> 3-Phospho-D-glyceroyl phosphate. Reaction R01061 (gap), as in step 3 of module M00165.
7) 3-Phospho-D-glyceroyl phosphate <=> 3-Phospho-D-glycerate. Reaction R01512.
8) 3-Phospho-D-glycerate <=> 2-Phospho-D-glycerate. 2-Phospho-D-glycerate <=> 3-Phospho-D-glycerate (R01518, EC 5.4.2.12). Catalysed by 2,3-bisphosphoglycerate-independent phosphoglycerate mutase: gpmI (V1225_06425); 2,3-bisphosphoglycerate-independent phosphoglycerate mutase: V1225_11720.
9) 2-Phospho-D-glycerate <=> Phosphoenolpyruvate. Reaction R00658.
10) Phosphoenolpyruvate <=> Pyruvate. ATP + Pyruvate <=> ADP + Phosphoenolpyruvate (R00200, EC 2.7.1.40). Catalysed by pyruvate kinase: pyk (V1225_08075).

C5 isoprenoid biosynthesis, non-mevalonate pathway (module M00096, partly present)
1) D-Glyceraldehyde 3-phosphate + Pyruvate <=> 1-Deoxy-D-xylulose 5-phosphate. Pyruvate + D-Glyceraldehyde 3-phosphate <=> 1-Deoxy-D-xylulose 5-phosphate + CO2 (R05636, EC 2.2.1.7). Catalysed by 1-deoxy-D-xylulose-5-phosphate synthase: dxs (V1225_09860).
2) 1-Deoxy-D-xylulose 5-phosphate <=> 2-C-Methyl-D-erythritol 4-phosphate. Reaction R05688.
3) 2-C-Methyl-D-erythritol 4-phosphate <=> 4-(Cytidine 5'-diphospho)-2-C-methyl-D-erythritol. 2-C-Methyl-D-erythritol 4-phosphate + CTP <=> 4-(Cytidine 5'-diphospho)-2-C-methyl-D-erythritol + Diphosphate (R05633, EC 2.7.7.60). Catalysed by 2-C-methyl-D-erythritol 4-phosphate cytidylyltransferase / 2-C-methyl-D-erythritol 2,4-cyclodiphosphate synthase: ispD (V1225_01050).
4) 4-(Cytidine 5'-diphospho)-2-C-methyl-D-erythritol <=> 2-Phospho-4-(cytidine 5'-diphospho)-2-C-methyl-D-erythritol. 4-(Cytidine 5'-diphospho)-2-C-methyl-D-erythritol + ATP <=> 2-Phospho-4-(cytidine 5'-diphospho)-2-C-methyl-D-erythritol + ADP (R05634, EC 2.7.1.148). Catalysed by 4-diphosphocytidyl-2-C-methyl-D-erythritol kinase: ispE (V1225_03130).
5) 2-Phospho-4-(cytidine 5'-diphospho)-2-C-methyl-D-erythritol <=> 2-C-Methyl-D-erythritol 2,4-cyclodiphosphate. 2-Phospho-4-(cytidine 5'-diphospho)-2-C-methyl-D-erythritol <=> 2-C-Methyl-D-erythritol 2,4-cyclodiphosphate + CMP (R05637, EC 4.6.1.12). Catalysed by 2-C-methyl-D-erythritol 4-phosphate cytidylyltransferase / 2-C-methyl-D-erythritol 2,4-cyclodiphosphate synthase: ispD.
6) 2-C-Methyl-D-erythritol 2,4-cyclodiphosphate <=> 1-Hydroxy-2-methyl-2-butenyl 4-diphosphate. 2-C-Methyl-D-erythritol 2,4-cyclodiphosphate + 2 Reduced ferredoxin <=> 1-Hydroxy-2-methyl-2-butenyl 4-diphosphate + H2O + 2 Oxidized ferredoxin (R08689, EC 1.17.7.1). Catalysed by (E)-4-hydroxy-3-methylbut-2-enyl-diphosphate synthase: ispG (V1225_08630). Alternatively: 1-Hydroxy-2-methyl-2-butenyl 4-diphosphate + H2O + Oxidized flavodoxin <=> 2-C-Methyl-D-erythritol 2,4-cyclodiphosphate + Reduced flavodoxin (R10859, EC 1.17.7.3). Catalysed by (E)-4-hydroxy-3-methylbut-2-enyl-diphosphate synthase: ispG.
7) 1-Hydroxy-2-methyl-2-butenyl 4-diphosphate <=> Isopentenyl diphosphate. Reaction R05884.
8) Isopentenyl diphosphate <=> Dimethylallyl diphosphate. Reaction R01123.

Cobalamin biosynthesis, aerobic, uroporphyrinogen III => precorrin 2 => cobyrinate a,c-diamide (module M00925, partly present)
1) Uroporphyrinogen III <=> Precorrin 2. 2 S-Adenosyl-L-methionine + Uroporphyrinogen III <=> 2 S-Adenosyl-L-homocysteine + Precorrin 2 (R03194, EC 2.1.1.107). Catalysed by uroporphyrinogen III methyltransferase / synthase: cobA (V1225_09295).
2) Precorrin 2 <=> Precorrin 3A. S-Adenosyl-L-methionine + Precorrin 2 <=> S-Adenosyl-L-homocysteine + Precorrin 3A + H+ (R03948, EC 2.1.1.130). Catalysed by precorrin-2/cobalt-factor-2 C20-methyltransferase: cobI (V1225_09255).
3) Precorrin 3A <=> Precorrin 3B. Reaction R05217.
4) Precorrin 3B <=> Precorrin 4. S-Adenosyl-L-methionine + Precorrin 3B <=> S-Adenosyl-L-homocysteine + Precorrin 4 (R05180, EC 2.1.1.131). Catalysed by precorrin-3B C17-methyltransferase / cobalt-factor III methyltransferase: cobJ (V1225_09275).
5) Precorrin 4 <=> Precorrin 5. S-Adenosyl-L-methionine + Precorrin 4 <=> S-Adenosyl-L-homocysteine + Precorrin 5 (R05181, EC 2.1.1.133). Catalysed by precorrin-4/cobalt-precorrin-4 C11-methyltransferase: cobM (V1225_09260).
6) Precorrin 5 <=> Precorrin 6X. Reaction R05219.
7) Precorrin 6X <=> Precorrin 6Y. Precorrin 6Y + NADP+ <=> Precorrin 6X + NADPH + H+ (R05150, EC 1.3.1.54). Catalysed by precorrin-6A/cobalt-precorrin-6A reductase: cobK (V1225_09280).
8) Precorrin 6Y <=> Precorrin 8X. 2 S-Adenosyl-L-methionine + Precorrin 6Y <=> 2 S-Adenosyl-L-homocysteine + Precorrin 8X + CO2 (R05149, EC 2.1.1.132). Catalysed by precorrin-6B C5,15-methyltransferase / cobalt-precorrin-6B C5,C15-methyltransferase: cbiE (V1225_09310).
9) Precorrin 8X <=> Hydrogenobyrinate. Reaction R05177.
